# Biotin metabolism - Salmonella enterica subsp. enterica serovar Agona SL483
KEGG pathway sea00780
Organism: Salmonella enterica subsp. enterica serovar Agona SL483 (Prokaryotes > Bacteria > Enterobacteria > Salmonella)
Genes are placed on KEGG's reference pathway by orthology. The organism may not use every step.
Class: Metabolism > Metabolism of cofactors and vitamins

Pimeloyl-ACP biosynthesis, BioC-BioH pathway, malonyl-ACP => pimeloyl-ACP (module M00572, complete in this genome):
1) Malonyl-[acyl-carrier protein] => Malonyl-[acp] methyl ester. S-Adenosyl-L-methionine + Malonyl-[acyl-carrier protein] <=> S-Adenosyl-L-homocysteine + Malonyl-[acp] methyl ester (R09543, EC 2.1.1.197). Catalysed by malonyl-CoA O-methyltransferase: bioC (SeAg_B0832).
2) Malonyl-[acp] methyl ester => 3-Ketoglutaryl-[acp] methyl ester. Malonyl-[acp] methyl ester + Malonyl-[acyl-carrier protein] <=> 3-Ketoglutaryl-[acp] methyl ester + CO2 + Acyl-carrier protein (R10115, EC 2.3.1.179, 2.3.1.41). Catalysed by 3-oxoacyl-[acyl-carrier-protein] synthase I: SeAg_B2518; 3-oxoacyl-[acyl-carrier-protein] synthase II: fabF (SeAg_B1989).
3) 3-Ketoglutaryl-[acp] methyl ester => 3-Hydroxyglutaryl-[acp] methyl ester. 3-Ketoglutaryl-[acp] methyl ester + NADPH + H+ <=> 3-Hydroxyglutaryl-[acp] methyl ester + NADP+ (R10116, EC 1.1.1.100). Catalysed by 3-oxoacyl-[acyl-carrier protein] reductase: fabG (SeAg_B1991).
4) 3-Hydroxyglutaryl-[acp] methyl ester => Enoylglutaryl-[acp] methyl ester. 3-Hydroxyglutaryl-[acp] methyl ester <=> Enoylglutaryl-[acp] methyl ester + H2O (R10117, EC 4.2.1.59). Catalysed by 3-hydroxyacyl-[acyl-carrier-protein] dehydratase: fabZ (SeAg_B0268).
5) Enoylglutaryl-[acp] methyl ester => Glutaryl-[acp] methyl ester. Enoylglutaryl-[acp] methyl ester + NADPH + H+ <=> Glutaryl-[acp] methyl ester + NADP+ (R10118, EC 1.3.1.10). Catalysed by enoyl-[acyl-carrier protein] reductase I: fabI (SeAg_B1450).
6) Glutaryl-[acp] methyl ester => 3-Ketopimeloyl-[acp] methyl ester. Glutaryl-[acp] methyl ester + Malonyl-[acyl-carrier protein] <=> 3-Ketopimeloyl-[acp] methyl ester + CO2 + Acyl-carrier protein (R10119, EC 2.3.1.179, 2.3.1.41). Catalysed by 3-oxoacyl-[acyl-carrier-protein] synthase I: SeAg_B2518; 3-oxoacyl-[acyl-carrier-protein] synthase II: fabF.
7) 3-Ketopimeloyl-[acp] methyl ester => 3-Hydroxypimeloyl-[acp] methyl ester. 3-Ketopimeloyl-[acp] methyl ester + NADPH + H+ <=> 3-Hydroxypimeloyl-[acp] methyl ester + NADP+ (R10120, EC 1.1.1.100). Catalysed by 3-oxoacyl-[acyl-carrier protein] reductase: fabG.
8) 3-Hydroxypimeloyl-[acp] methyl ester => Enoylpimeloyl-[acp] methyl ester. 3-Hydroxypimeloyl-[acp] methyl ester <=> Enoylpimeloyl-[acp] methyl ester + H2O (R10121, EC 4.2.1.59). Catalysed by 3-hydroxyacyl-[acyl-carrier-protein] dehydratase: fabZ.
9) Enoylpimeloyl-[acp] methyl ester => Pimeloyl-[acyl-carrier protein] methyl ester. Enoylpimeloyl-[acp] methyl ester + NADPH + H+ <=> Pimeloyl-[acyl-carrier protein] methyl ester + NADP+ (R10122, EC 1.3.1.10). Catalysed by enoyl-[acyl-carrier protein] reductase I: fabI.
10) Pimeloyl-[acyl-carrier protein] methyl ester => Pimeloyl-[acyl-carrier protein]. Pimeloyl-[acyl-carrier protein] methyl ester + H2O <=> Pimeloyl-[acyl-carrier protein] + Methanol (R09725, EC 3.1.1.85). Catalysed by pimeloyl-[acyl-carrier protein] methyl ester esterase: SeAg_B3711.

Biotin biosynthesis, pimeloyl-ACP/CoA => biotin (module M00123, complete in this genome):
1) Pimeloyl-[acyl-carrier protein] => 8-Amino-7-oxononanoate. Pimeloyl-[acyl-carrier protein] + L-Alanine <=> 8-Amino-7-oxononanoate + Acyl-carrier protein + CO2 (R10124, EC 2.3.1.47). Catalysed by 8-amino-7-oxononanoate synthase: bioF (SeAg_B0831).
2) New starting compound: Pimeloyl-CoA => 8-Amino-7-oxononanoate. Pimeloyl-CoA + L-Alanine <=> 8-Amino-7-oxononanoate + CoA + CO2 (R03210, EC 2.3.1.47). Catalysed by 8-amino-7-oxononanoate synthase: bioF.
3) 8-Amino-7-oxononanoate => 7,8-Diaminononanoate. S-Adenosyl-L-methionine + 8-Amino-7-oxononanoate <=> S-Adenosyl-4-methylthio-2-oxobutanoate + 7,8-Diaminononanoate (R03231, EC 2.6.1.62). Catalysed by adenosylmethionine---8-amino-7-oxononanoate aminotransferase: bioA (SeAg_B0829).
4) 7,8-Diaminononanoate => Dethiobiotin. ATP + 7,8-Diaminononanoate + CO2 <=> ADP + Orthophosphate + Dethiobiotin (R03182, EC 6.3.3.3). Catalysed by dethiobiotin synthetase: bioD (SeAg_B0833), bioD2 (SeAg_B1683).
5) Dethiobiotin => Biotin. Dethiobiotin + Sulfur donor + 2 S-Adenosyl-L-methionine + 2 e- + 2 H+ <=> Biotin + 2 L-Methionine + 2 5'-Deoxyadenosine (R01078, EC 2.8.1.6). Catalysed by biotin synthase: bioB (SeAg_B0830).

Further reactions:
  8-Amino-7-(carboxyamino)nonanoate => Dethiobiotin. 8-Amino-7-(carboxyamino)nonanoate + ATP <=> Dethiobiotin + ADP + Orthophosphate (R12934, EC 6.3.3.3). Catalysed by dethiobiotin synthetase: bioD, bioD2.
  Biotin => Biotinyl-5'-AMP. ATP + Biotin <=> Diphosphate + Biotinyl-5'-AMP (R01074, EC 6.3.4.15). Catalysed by BirA family transcriptional regulator, biotin operon repressor / biotin---[acetyl-CoA-carboxylase] ligase: SeAg_B4381.
  Biotinyl-5'-AMP => Holo-[carboxylase]. Biotinyl-5'-AMP + Apo-[carboxylase] <=> AMP + Holo-[carboxylase] (R05145, EC 6.3.4.15). Catalysed by BirA family transcriptional regulator, biotin operon repressor / biotin---[acetyl-CoA-carboxylase] ligase: SeAg_B4381.
  Biotin sulfoxide => Biotin. Biotin sulfoxide + NADPH + H+ <=> Biotin + NADP+ + H2O (R10127, EC 1.-.-.-). Catalysed by biotin/methionine sulfoxide reductase: SeAg_B3858.

Modules complete in this genome:
  Biotin biosynthesis, pimeloyl-ACP/CoA => biotin (M00123)
  Pimeloyl-ACP biosynthesis, BioC-BioH pathway, malonyl-ACP => pimeloyl-ACP (M00572)
